A KEGG organism pathway
Organism: Xanthomonas oryzae pv. oryzicola CFBP7342 (Prokaryotes > Bacteria > other Gammaproteobacteria > Xanthomonas)
Genes are placed on KEGG's reference pathway by orthology. The organism may not use every step.
Only part of this genome's gene assignments is listed here.

[Reactions]
p-Tolualdehyde => Toluate. p-Tolualdehyde + NADP+ + H2O <=> Toluate + NADPH + H+ (R05289, EC 1.2.1.28). Catalysed by benzaldehyde dehydrogenase (NAD): BE73_00740.
2-Methylbenzaldehyde => o-Toluate. 2-Methylbenzaldehyde + NADP+ + H2O <=> o-Toluate + NADPH + H+ (R05663, EC 1.2.1.28). Catalysed by benzaldehyde dehydrogenase (NAD): BE73_00740.
3-Methylbenzaldehyde => m-Methylbenzoate. 3-Methylbenzaldehyde + NADP+ + H2O <=> m-Methylbenzoate + NADPH + H+ (R05664, EC 1.2.1.28). Catalysed by benzaldehyde dehydrogenase (NAD): BE73_00740.
2-Oxo-2,3-dihydrofuran-5-acetate => 3-Oxoadipate. 2-Oxo-2,3-dihydrofuran-5-acetate + H2O <=> 3-Oxoadipate (R02991, EC 3.1.1.24). Catalysed by 3-oxoadipate enol-lactonase: BE73_00820.
Benzaldehyde => Benzoate. Benzaldehyde + NAD+ + H2O <=> Benzoate + NADH + H+ (R01419, EC 1.2.1.28). Catalysed by benzaldehyde dehydrogenase (NAD): BE73_00740.
3,4-Dihydroxybenzoate => 3-Carboxy-cis,cis-muconate. 3,4-Dihydroxybenzoate + Oxygen <=> 3-Carboxy-cis,cis-muconate (R01631, EC 1.13.11.3). Catalysed by protocatechuate 3,4-dioxygenase, alpha subunit: BE73_00810; protocatechuate 3,4-dioxygenase, beta subunit: BE73_00805.
3-Carboxy-cis,cis-muconate => 2-Carboxy-2,5-dihydro-5-oxofuran-2-acetate. 2-Carboxy-2,5-dihydro-5-oxofuran-2-acetate <=> 3-Carboxy-cis,cis-muconate (R03307, EC 5.5.1.2). Catalysed by 3-carboxy-cis,cis-muconate cycloisomerase: BE73_00815.
2-Carboxy-2,5-dihydro-5-oxofuran-2-acetate => 2-Oxo-2,3-dihydrofuran-5-acetate. 2-Carboxy-2,5-dihydro-5-oxofuran-2-acetate <=> 2-Oxo-2,3-dihydrofuran-5-acetate + CO2 (R03470, EC 4.1.1.44). Catalysed by 4-carboxymuconolactone decarboxylase: BE73_00825.
4-Hydroxybenzoate => 3,4-Dihydroxybenzoate. 4-Hydroxybenzoate + Oxygen + NADPH + H+ <=> 3,4-Dihydroxybenzoate + NADP+ + H2O (R01298, EC 1.14.13.2). Catalysed by p-hydroxybenzoate 3-monooxygenase: BE73_00750.
3-Hydroxybenzaldehyde => 3-Hydroxybenzoate. 3-Hydroxybenzaldehyde + NAD+ + H2O <=> 3-Hydroxybenzoate + NADH + H+ (R07667, EC 1.2.1.28). Catalysed by benzaldehyde dehydrogenase (NAD): BE73_00740.
epsilon-Caprolactone => 6-Hydroxyhexanoic acid. epsilon-Caprolactone + H2O <=> 6-Hydroxyhexanoic acid (R03751, EC 3.1.1.17). Catalysed by gluconolactonase: BE73_19700.
1-Hydroxymethylnaphthalene => 1-Naphthaldehyde. 1-Hydroxymethylnaphthalene + NAD+ <=> 1-Naphthaldehyde + NADH + H+ (R06917, EC 1.1.1.1). Catalysed by S-(hydroxymethyl)glutathione dehydrogenase / alcohol dehydrogenase: BE73_20415; alcohol dehydrogenase, propanol-preferring: BE73_15275.
(2-Naphthyl)methanol => 2-Naphthaldehyde. (2-Naphthyl)methanol + NAD+ <=> 2-Naphthaldehyde + NADH + H+ (R06927, EC 1.1.1.1). Catalysed by S-(hydroxymethyl)glutathione dehydrogenase / alcohol dehydrogenase: BE73_20415; alcohol dehydrogenase, propanol-preferring: BE73_15275.

This pathway is Degradation of aromatic compounds - Xanthomonas oryzae pv. oryzicola CFBP7342.
KEGG pathway xoz01220
Class: Pathway map
